Path2Models BMID000000141405: Tetracycline biosynthesis
Organism: Acinetobacter baumannii (strain AYE)
1 reaction and 5 genes.
The model assigns no subsystems; reactions are grouped by the KEGG pathway of their KEGG reaction, so a group may be only a fragment of its pathway. Arrows are two-way because the pipeline did not curate directions.

- H(+) + malonyl-CoA(5-) + ADP + phosphate ⇌ acetyl-CoA(4-) + ATP + bicarbonate in the intracellular. Acetyl-CoA:carbon-dioxide ligase (ADP-forming) (EC 6.4.1.2), encoded by ABAYE0614 or ABAYE1537 or ABAYE1538 or ABAYE3153 or ABAYE2438.